Carbon metabolism - Sphingobacterium daejeonense
KEGG pathway sdj01200
Organism: Sphingobacterium daejeonense (Prokaryotes > Bacteria > Bacteroidota > Sphingobacterium)
Projected from a reference pathway through KEGG orthologs, so not all of it need apply to this organism.
Class: Pathway map

Carbon metabolism is the most basic aspect of life. This map presents an overall view of central carbon metabolism, where the number of carbons is shown for each compound denoted by a circle, excluding a cofactor (CoA, CoM, THF, or THMPT) that is replaced by an asterisk. The map contains carbon utilization pathways of glycolysis (map00010), pentose phosphate pathway (map00030), and citrate cycle (map00020), and six known carbon fixation pathways (map00710 and map00720) as well as some pathways of methane metabolism (map00680). The six carbon fixation pathways are: (1) reductive pentose phosphate cycle (Calvin cycle) in plants and cyanobacteria that perform oxygenic photosynthesis, (2) reductive citrate cycle in photosynthetic green sulfur bacteria and some chemolithoautotrophs, (3) 3-hydroxypropionate bi-cycle in photosynthetic green nonsulfur bacteria, two variants of 4-hydroxybutyrate pathways in Crenarchaeota called (4) hydroxypropionate-hydroxybutyrate cycle and (5) dicarboxylate-hydroxybutyrate cycle, and (6) reductive acetyl-CoA pathway in methanogenic bacteria.

Glycolysis (Embden-Meyerhof pathway), glucose => pyruvate (module M00001, complete in this genome)
1. alpha-D-Glucose => alpha-D-Glucose 6-phosphate. ATP + alpha-D-Glucose <=> ADP + alpha-D-Glucose 6-phosphate (R01786, EC 2.7.1.2). Catalysed by glucokinase: glkA (NCTC13534_03467).
2. alpha-D-Glucose 6-phosphate <=> D-Fructose 6-phosphate (R13199, EC 5.3.1.9). Catalysed by glucose-6-phosphate isomerase: pgi (NCTC13534_05335).
3. D-Fructose 6-phosphate => D-Fructose 1,6-bisphosphate. ATP + D-Fructose 6-phosphate <=> ADP + D-Fructose 1,6-bisphosphate (R00756, EC 2.7.1.11). Catalysed by 6-phosphofructokinase 1: pfkA_1 (NCTC13534_00210), pfkA_2 (NCTC13534_04104).
4. D-Fructose 1,6-bisphosphate <=> Glycerone phosphate + D-Glyceraldehyde 3-phosphate (R01068, EC 4.1.2.13). Catalysed by fructose-bisphosphate aldolase, class II: fba_1 (NCTC13534_02625), fba_2 (NCTC13534_02626); fructose-bisphosphate aldolase, class I: fbaB_2 (NCTC13534_01570).
5. Glycerone phosphate <=> D-Glyceraldehyde 3-phosphate. D-Glyceraldehyde 3-phosphate <=> Glycerone phosphate (R01015, EC 5.3.1.1). Catalysed by triosephosphate isomerase (TIM): tpiA_2 (NCTC13534_03256).
6. D-Glyceraldehyde 3-phosphate <=> 3-Phospho-D-glyceroyl phosphate. D-Glyceraldehyde 3-phosphate + Orthophosphate + NAD+ <=> 3-Phospho-D-glyceroyl phosphate + NADH + H+ (R01061, EC 1.2.1.12). Catalysed by glyceraldehyde 3-phosphate dehydrogenase (phosphorylating): gap (NCTC13534_02066), gapA (NCTC13534_04106).
7. 3-Phospho-D-glyceroyl phosphate <=> 3-Phospho-D-glycerate. ATP + 3-Phospho-D-glycerate <=> ADP + 3-Phospho-D-glyceroyl phosphate (R01512, EC 2.7.2.3). Catalysed by phosphoglycerate kinase: pgk (NCTC13534_04312).
8. 3-Phospho-D-glycerate <=> 2-Phospho-D-glycerate. 2-Phospho-D-glycerate <=> 3-Phospho-D-glycerate (R01518, EC 5.4.2.12). Catalysed by 2,3-bisphosphoglycerate-independent phosphoglycerate mutase: gpmI (NCTC13534_02488).
9. 2-Phospho-D-glycerate <=> Phosphoenolpyruvate. 2-Phospho-D-glycerate <=> Phosphoenolpyruvate + H2O (R00658, EC 4.2.1.11). Catalysed by enolase 1/2/3: eno (NCTC13534_03682).
10. Phosphoenolpyruvate => Pyruvate. ATP + Pyruvate <=> ADP + Phosphoenolpyruvate (R00200, EC 2.7.1.40). Catalysed by pyruvate kinase: pyk (NCTC13534_04816).

Citrate cycle (TCA cycle, Krebs cycle) (module M00009, complete in this genome)
1. Acetyl-CoA + Oxaloacetate <=> Citrate. Citrate + CoA <=> Acetyl-CoA + H2O + Oxaloacetate (R00351, EC 2.3.3.1, 2.3.3.5). Catalysed by citrate synthase: gltA2 (NCTC13534_04572); 2-methylcitrate synthase: prpC (NCTC13534_01529).
2. Citrate => Isocitrate. Citrate <=> cis-Aconitate + H2O (R01325, EC 4.2.1.3). Catalysed by aconitate hydratase: citB (NCTC13534_01415); aconitate hydratase 2 / 2-methylisocitrate dehydratase: acnB (NCTC13534_01414); aconitate hydratase A / 2-methylisocitrate dehydratase: citB (NCTC13534_01415), acn (NCTC13534_01416). Then: Isocitrate <=> cis-Aconitate + H2O (R01900, EC 4.2.1.3). Catalysed by aconitate hydratase: citB; aconitate hydratase 2 / 2-methylisocitrate dehydratase: acnB; aconitate hydratase A / 2-methylisocitrate dehydratase: citB, acn. Alternatively: Citrate <=> Isocitrate (R01324, EC 4.2.1.3). Catalysed by aconitate hydratase: citB; aconitate hydratase 2 / 2-methylisocitrate dehydratase: acnB; aconitate hydratase A / 2-methylisocitrate dehydratase: citB, acn.
3. Isocitrate => 2-Oxoglutarate. Isocitrate + NADP+ <=> Oxalosuccinate + NADPH + H+ (R01899, EC 1.1.1.42). Catalysed by isocitrate dehydrogenase: icd_1 (NCTC13534_02773), icd_2 (NCTC13534_03241). Then: Oxalosuccinate <=> 2-Oxoglutarate + CO2 (R00268, EC 1.1.1.42). Catalysed by isocitrate dehydrogenase: icd_1, icd_2. Alternatively: Isocitrate + NADP+ <=> 2-Oxoglutarate + CO2 + NADPH + H+ (R00267, EC 1.1.1.42). Catalysed by isocitrate dehydrogenase: icd_1, icd_2.
4. 2-Oxoglutarate + Enzyme N6-(lipoyl)lysine => [Dihydrolipoyllysine-residue succinyltransferase] S-succinyldihydrolipoyllysine. 2-Oxoglutarate + Thiamin diphosphate <=> 3-Carboxy-1-hydroxypropyl-ThPP + CO2 (R00621, EC 1.2.4.2). Catalysed by 2-oxoglutarate dehydrogenase E1 component: sucA (NCTC13534_04184). Then: 3-Carboxy-1-hydroxypropyl-ThPP + Enzyme N6-(lipoyl)lysine <=> [Dihydrolipoyllysine-residue succinyltransferase] S-succinyldihydrolipoyllysine + Thiamin diphosphate (R03316, EC 1.2.4.2). Catalysed by 2-oxoglutarate dehydrogenase E1 component: sucA. Alternatively: 2-Oxoglutarate + Enzyme N6-(lipoyl)lysine <=> [Dihydrolipoyllysine-residue succinyltransferase] S-succinyldihydrolipoyllysine + CO2 (R01700, EC 1.2.4.2). Catalysed by 2-oxoglutarate dehydrogenase E1 component: sucA.
5. [Dihydrolipoyllysine-residue succinyltransferase] S-succinyldihydrolipoyllysine => Succinyl-CoA + Enzyme N6-(dihydrolipoyl)lysine. Succinyl-CoA + Enzyme N6-(dihydrolipoyl)lysine <=> CoA + [Dihydrolipoyllysine-residue succinyltransferase] S-succinyldihydrolipoyllysine (R02570, EC 2.3.1.61). Catalysed by 2-oxoglutarate dehydrogenase E2 component (dihydrolipoamide succinyltransferase): sucB (NCTC13534_04185), pdhC_1 (NCTC13534_04427).
6. Enzyme N6-(dihydrolipoyl)lysine => Enzyme N6-(lipoyl)lysine. Enzyme N6-(dihydrolipoyl)lysine + NAD+ <=> Enzyme N6-(lipoyl)lysine + NADH + H+ (R07618, EC 1.8.1.4). Catalysed by dihydrolipoyl dehydrogenase: lpd (NCTC13534_00708), NCTC13534_00712.
7. Succinyl-CoA <=> Succinate. ATP + Succinate + CoA <=> ADP + Orthophosphate + Succinyl-CoA (R00405, EC 6.2.1.5). Catalysed by succinyl-CoA synthetase alpha subunit: sucD (NCTC13534_04470); succinyl-CoA synthetase beta subunit: sucC_2 (NCTC13534_04701). Alternatively: Succinyl-CoA + Acetate <=> Acetyl-CoA + Succinate (R10343, EC 2.8.3.18). Catalysed by succinyl-CoA:acetate CoA-transferase: scpC (NCTC13534_04465).
8. Succinate <=> Fumarate. Quinone + Succinate <=> Hydroquinone + Fumarate (R02164, EC 1.3.5.1). Catalysed by succinate dehydrogenase flavoprotein subunit: frdA_1 (NCTC13534_04735); succinate dehydrogenase iron-sulfur subunit: frdB (NCTC13534_04738); succinate dehydrogenase cytochrome b subunit: NCTC13534_04734.
9. Fumarate <=> (S)-Malate. (S)-Malate <=> Fumarate + H2O (R01082, EC 4.2.1.2). Catalysed by fumarate hydratase, class II: fumC (NCTC13534_04876).
10. (S)-Malate => Oxaloacetate. (S)-Malate + NAD+ <=> Oxaloacetate + NADH + H+ (R00342, EC 1.1.1.37). Catalysed by malate dehydrogenase: mdh (NCTC13534_01900). Alternatively: (S)-Malate + Quinone <=> Oxaloacetate + Hydroquinone (R00361, EC 1.1.5.4). Catalysed by malate dehydrogenase (quinone): mqo (NCTC13534_02559).

Methylcitrate cycle (module M00982, complete in this genome)
1. Oxaloacetate + Propanoyl-CoA <=> 2-Methylcitrate. 2-Methylcitrate + CoA <=> Propanoyl-CoA + Oxaloacetate + H2O (R00931, EC 2.3.3.5). Catalysed by 2-methylcitrate synthase: prpC.
2. 2-Methylcitrate => 2-Methyl-trans-aconitate. Reaction R11263. No gene is listed for this step.
3. 2-Methyl-trans-aconitate => (Z)-But-2-ene-1,2,3-tricarboxylate. Reaction R11264. No gene is listed for this step.
Alternative to steps 2-3: 2-Methylcitrate => (Z)-But-2-ene-1,2,3-tricarboxylate. 2-Methylcitrate <=> (Z)-But-2-ene-1,2,3-tricarboxylate + H2O (R04424, EC 4.2.1.79). Catalysed by 2-methylcitrate dehydratase: prpD (NCTC13534_01528).
4. (Z)-But-2-ene-1,2,3-tricarboxylate <=> (2S,3R)-3-Hydroxybutane-1,2,3-tricarboxylate. (2S,3R)-3-Hydroxybutane-1,2,3-tricarboxylate <=> (Z)-But-2-ene-1,2,3-tricarboxylate + H2O (R04425, EC 4.2.1.99). Catalysed by aconitate hydratase 2 / 2-methylisocitrate dehydratase: acnB; aconitate hydratase A / 2-methylisocitrate dehydratase: citB, acn.
5. (2S,3R)-3-Hydroxybutane-1,2,3-tricarboxylate <=> Succinate. (2S,3R)-3-Hydroxybutane-1,2,3-tricarboxylate <=> Pyruvate + Succinate (R00409, EC 4.1.3.30). Catalysed by methylisocitrate lyase: prpB (NCTC13534_01530).
6. Succinate <=> Fumarate. Reaction R02164 (frdA_1, frdB, NCTC13534_04734), as in step 8 of module M00009.
7. Fumarate <=> (S)-Malate. Reaction R01082 (fumC), as in step 9 of module M00009.
8. (S)-Malate => Oxaloacetate. Reaction R00342 (mdh), as in step 10 of module M00009. Alternatively: Reaction R00361 (mqo), as in step 10 of module M00009.

Pentose phosphate pathway, non-oxidative phase, fructose-6P => ribose-5P (module M00007, complete in this genome)
1. D-Fructose 6-phosphate + D-Glyceraldehyde 3-phosphate <=> D-Erythrose 4-phosphate + D-Xylulose 5-phosphate (R01067, EC 2.2.1.1). Catalysed by transketolase: dxs_1 (NCTC13534_01206), tkt (NCTC13534_01207), dxs_4 (NCTC13534_05632).
2. D-Erythrose 4-phosphate + D-Fructose 6-phosphate <=> Sedoheptulose 7-phosphate + D-Glyceraldehyde 3-phosphate. Sedoheptulose 7-phosphate + D-Glyceraldehyde 3-phosphate <=> D-Erythrose 4-phosphate + D-Fructose 6-phosphate (R08575, EC 2.2.1.2). Catalysed by transaldolase: tal (NCTC13534_01897).
3. Sedoheptulose 7-phosphate + D-Glyceraldehyde 3-phosphate <=> D-Ribose 5-phosphate + D-Xylulose 5-phosphate (R01641, EC 2.2.1.1). Catalysed by transketolase: dxs_1, tkt, dxs_4.
4. D-Xylulose 5-phosphate <=> D-Ribulose 5-phosphate. D-Ribulose 5-phosphate <=> D-Xylulose 5-phosphate (R01529, EC 5.1.3.1). Catalysed by ribulose-phosphate 3-epimerase: rpe (NCTC13534_01413).
5. D-Ribulose 5-phosphate <=> D-Ribose 5-phosphate. D-Ribose 5-phosphate <=> D-Ribulose 5-phosphate (R01056, EC 5.3.1.6). Catalysed by ribose 5-phosphate isomerase B: rpiB (NCTC13534_00794).

Glycine cleavage system (module M00621, complete in this genome)
1. Glycine + Lipoylprotein <=> [Protein]-S8-aminomethyldihydrolipoyllysine + CO2 (R03425, EC 1.4.4.2). Catalysed by glycine cleavage system P protein (glycine dehydrogenase): gcvP (NCTC13534_00048).
2. [Protein]-S8-aminomethyldihydrolipoyllysine + Tetrahydrofolate <=> Dihydrolipoylprotein + 5,10-Methylenetetrahydrofolate + Ammonia (R04125, EC 2.1.2.10). Catalysed by glycine cleavage system T protein (aminomethyltransferase): gcvT (NCTC13534_00030).
3. Dihydrolipoylprotein => Lipoylprotein. Dihydrolipoylprotein + NAD+ <=> Lipoylprotein + NADH + H+ (R03815, EC 1.8.1.4). Catalysed by dihydrolipoyl dehydrogenase: lpd, NCTC13534_00712.
4. From the substrate of step 2: Glycine + Tetrahydrofolate => Ammonia + 5,10-Methylenetetrahydrofolate. Glycine + Tetrahydrofolate + NAD+ <=> 5,10-Methylenetetrahydrofolate + Ammonia + CO2 + NADH + H+ (R01221, EC 1.4.1.27). Catalysed by glycine cleavage system P protein (glycine dehydrogenase): gcvP; dihydrolipoyl dehydrogenase: lpd, NCTC13534_00712; glycine cleavage system T protein (aminomethyltransferase): gcvT; glycine cleavage system H protein: gcvH (NCTC13534_05582).

Reductive pentose phosphate cycle (Calvin cycle) (module M00165, partly present)
1. CO2 + D-Ribulose 1,5-bisphosphate => 3-Phospho-D-glycerate. Reaction R00024. No gene is listed for this step.
2. 3-Phospho-D-glycerate <=> 3-Phospho-D-glyceroyl phosphate. Reaction R01512 (pgk), as in step 7 of module M00001.
3. 3-Phospho-D-glyceroyl phosphate <=> D-Glyceraldehyde 3-phosphate. Reaction R01061 (gap, gapA), as in step 6 of module M00001.
4. D-Glyceraldehyde 3-phosphate <=> Glycerone phosphate. Reaction R01015 (tpiA_2), as in step 5 of module M00001.
5. D-Glyceraldehyde 3-phosphate + Glycerone phosphate <=> D-Fructose 1,6-bisphosphate. Reaction R01068 (fba_1, fba_2, fbaB_2), as in step 4 of module M00001.
6. D-Fructose 1,6-bisphosphate => D-Fructose 6-phosphate. D-Fructose 1,6-bisphosphate + H2O <=> D-Fructose 6-phosphate + Orthophosphate (R00762, EC 3.1.3.11). Catalysed by fructose-1,6-bisphosphatase I: fbp_2 (NCTC13534_02596).
7. D-Fructose 6-phosphate + D-Glyceraldehyde 3-phosphate <=> D-Erythrose 4-phosphate + D-Xylulose 5-phosphate. Reaction R01067 (dxs_1, tkt, dxs_4), as in step 1 of module M00007.
8. D-Erythrose 4-phosphate + Glycerone phosphate => Sedoheptulose 1,7-bisphosphate. Sedoheptulose 1,7-bisphosphate <=> Glycerone phosphate + D-Erythrose 4-phosphate (R01829, EC 4.1.2.13). Catalysed by fructose-bisphosphate aldolase, class II: fba_1, fba_2; fructose-bisphosphate aldolase, class I: fbaB_2.
9. From the product of step 7: D-Erythrose 4-phosphate + D-Fructose 6-phosphate <=> Sedoheptulose 7-phosphate + D-Glyceraldehyde 3-phosphate. Reaction R08575 (tal), as in step 2 of module M00007.
10. From the product of step 8: Sedoheptulose 1,7-bisphosphate => Sedoheptulose 7-phosphate. Reaction R01845. No gene is listed for this step.
11. Sedoheptulose 7-phosphate + D-Glyceraldehyde 3-phosphate <=> D-Ribose 5-phosphate + D-Xylulose 5-phosphate. Reaction R01641 (dxs_1, tkt, dxs_4), as in step 3 of module M00007.
12. D-Ribose 5-phosphate <=> D-Ribulose 5-phosphate. Reaction R01056 (rpiB), as in step 5 of module M00007.
13. From the product of step 11: D-Xylulose 5-phosphate <=> D-Ribulose 5-phosphate. Reaction R01529 (rpe), as in step 4 of module M00007.
14. D-Ribulose 5-phosphate => D-Ribulose 1,5-bisphosphate. Reaction R01523. No gene is listed for this step.

Semi-phosphorylative Entner-Doudoroff pathway, gluconate => glycerate-3P (module M00308, partly present)
1. D-Gluconic acid => 2-Dehydro-3-deoxy-D-gluconate. Reaction R01538. No gene is listed for this step.
2. 2-Dehydro-3-deoxy-D-gluconate => 2-Dehydro-3-deoxy-6-phospho-D-gluconate. ATP + 2-Dehydro-3-deoxy-D-gluconate <=> ADP + 2-Dehydro-3-deoxy-6-phospho-D-gluconate (R01541, EC 2.7.1.45). Catalysed by 2-dehydro-3-deoxygluconokinase: NCTC13534_00866.
3. 2-Dehydro-3-deoxy-6-phospho-D-gluconate <=> D-Glyceraldehyde 3-phosphate + Pyruvate (R05605, EC 4.1.2.14). Catalysed by 2-dehydro-3-deoxyphosphogluconate aldolase / (4S)-4-hydroxy-2-oxoglutarate aldolase: dgoA (NCTC13534_00865).
4. D-Glyceraldehyde 3-phosphate <=> 3-Phospho-D-glyceroyl phosphate. Reaction R01061 (gap, gapA), as in step 6 of module M00001.
5. 3-Phospho-D-glyceroyl phosphate <=> 3-Phospho-D-glycerate. Reaction R01512 (pgk), as in step 7 of module M00001.

Serine biosynthesis, glycerate-3P => serine (module M00020, partly present)
1. 3-Phospho-D-glycerate => 3-Phosphonooxypyruvate. 3-Phospho-D-glycerate + NAD+ <=> 3-Phosphonooxypyruvate + NADH + H+ (R01513, EC 1.1.1.95). Catalysed by D-3-phosphoglycerate dehydrogenase / 2-oxoglutarate reductase: serA_1 (NCTC13534_00609), serA_2 (NCTC13534_03209), serA_3 (NCTC13534_03720), NCTC13534_04989.
2. 3-Phosphonooxypyruvate => O-Phospho-L-serine. O-Phospho-L-serine + 2-Oxoglutarate <=> 3-Phosphonooxypyruvate + L-Glutamate (R04173, EC 2.6.1.52). Catalysed by phosphoserine aminotransferase: serC_1 (NCTC13534_03210), serC_2 (NCTC13534_03211), serC_3 (NCTC13534_05490), serC_4 (NCTC13534_05491).
3. O-Phospho-L-serine => L-Serine. Reaction R00582. No gene is listed for this step.

C4-dicarboxylic acid cycle, phosphoenolpyruvate carboxykinase type (module M00170, partly present)
1. Phosphoenolpyruvate => Oxaloacetate. Orthophosphate + Oxaloacetate <=> H2O + Phosphoenolpyruvate + CO2 (R00345, EC 4.1.1.31). Catalysed by phosphoenolpyruvate carboxylase: ppc (NCTC13534_04282).
2. Oxaloacetate <=> L-Aspartate. Reaction R00355. No gene is listed for this step.
3. L-Aspartate <=> Oxaloacetate. Reaction R00355. No gene is listed for this step.
4. Oxaloacetate => Phosphoenolpyruvate. ATP + Oxaloacetate <=> ADP + Phosphoenolpyruvate + CO2 (R00341, EC 4.1.1.49). Catalysed by phosphoenolpyruvate carboxykinase (ATP): pckA_1 (NCTC13534_02593), pckA_2 (NCTC13534_02594).

Further reactions
Acetyl-CoA => Malonyl-CoA. ATP + Acetyl-CoA + HCO3- <=> ADP + Orthophosphate + Malonyl-CoA (R00742, EC 6.4.1.2). Catalysed by acetyl-CoA carboxylase, biotin carboxylase subunit: accC (NCTC13534_00797); acetyl-CoA carboxylase carboxyl transferase subunit alpha: accA (NCTC13534_02776); acetyl-CoA carboxylase carboxyl transferase subunit beta: accD (NCTC13534_00574).
3-Hydroxypropionyl-CoA => Propenoyl-CoA. 3-Hydroxypropionyl-CoA <=> Propenoyl-CoA + H2O (R03045, EC 4.2.1.17). Catalysed by 3-hydroxyacyl-CoA dehydrogenase / enoyl-CoA hydratase / 3-hydroxybutyryl-CoA epimerase: fadB_1 (NCTC13534_01526).
Crotonoyl-CoA <=> (S)-3-Hydroxybutanoyl-CoA. (S)-3-Hydroxybutanoyl-CoA <=> Crotonoyl-CoA + H2O (R03026, EC 4.2.1.150, 4.2.1.17). Catalysed by short-chain-enoyl-CoA hydratase: echA8 (NCTC13534_05345); 3-hydroxyacyl-CoA dehydrogenase / enoyl-CoA hydratase / 3-hydroxybutyryl-CoA epimerase: fadB_1.
(S)-3-Hydroxybutanoyl-CoA <=> Acetoacetyl-CoA. (S)-3-Hydroxybutanoyl-CoA + NAD+ <=> Acetoacetyl-CoA + NADH + H+ (R01975, EC 1.1.1.35). Catalysed by 3-hydroxyacyl-CoA dehydrogenase / enoyl-CoA hydratase / 3-hydroxybutyryl-CoA epimerase: fadB_1; 3-hydroxyacyl-CoA dehydrogenase: fadB_2 (NCTC13534_04905).
Acetoacetyl-CoA <=> Acetyl-CoA. 2 Acetyl-CoA <=> CoA + Acetoacetyl-CoA (R00238, EC 2.3.1.9). Catalysed by acetyl-CoA C-acetyltransferase: thlA_1 (NCTC13534_04616), thlA_2 (NCTC13534_04617).
Hydrogen peroxide => Oxygen. 2 Hydrogen peroxide <=> Oxygen + 2 H2O (R00009, EC 1.11.1.6). Catalysed by catalase: katE (NCTC13534_03556).
Glycine => L-Serine. 5,10-Methylenetetrahydrofolate + Glycine + H2O <=> Tetrahydrofolate + L-Serine (R00945, EC 2.1.2.1). Catalysed by glycine hydroxymethyltransferase: glyA_2 (NCTC13534_00762).
D-Glucono-1,5-lactone 6-phosphate => 6-Phospho-D-gluconate. D-Glucono-1,5-lactone 6-phosphate + H2O <=> 6-Phospho-D-gluconate (R02035, EC 3.1.1.31). Catalysed by 6-phosphogluconolactonase: NCTC13534_00595.
Coenzyme M 7-mercaptoheptanoylthreonine-phosphate heterodisulfide => Coenzyme B + Coenzyme M. Coenzyme M 7-mercaptoheptanoylthreonine-phosphate heterodisulfide + Dihydromethanophenazine <=> Coenzyme B + Coenzyme M + Methanophenazine (R04540, EC 1.8.98.1). Catalysed by heterodisulfide reductase subunit D: glpC (NCTC13534_04277).
Acetate => Acetyl-CoA. ATP + Acetate + CoA <=> AMP + Diphosphate + Acetyl-CoA (R00235, EC 6.2.1.1). Catalysed by acetyl-CoA synthetase: acsA (NCTC13534_00607).
10-Formyltetrahydrofolate => 5,10-Methenyltetrahydrofolate. 5,10-Methenyltetrahydrofolate + H2O <=> 10-Formyltetrahydrofolate + H+ (R01655, EC 3.5.4.9). Catalysed by methylenetetrahydrofolate dehydrogenase (NADP+) / methenyltetrahydrofolate cyclohydrolase: folD (NCTC13534_02925).
5,10-Methenyltetrahydrofolate => 5,10-Methylenetetrahydrofolate. 5,10-Methylenetetrahydrofolate + NADP+ <=> 5,10-Methenyltetrahydrofolate + NADPH (R01220, EC 1.5.1.5). Catalysed by methylenetetrahydrofolate dehydrogenase (NADP+) / methenyltetrahydrofolate cyclohydrolase: folD.
5,10-Methylenetetrahydrofolate => 5-Methyltetrahydrofolate. 5-Methyltetrahydrofolate + NAD+ <=> 5,10-Methylenetetrahydrofolate + NADH + H+ (R07168, EC 1.5.1.54). Catalysed by methylenetetrahydrofolate reductase (NADH): metF (NCTC13534_04931).
(S)-Malate <=> Pyruvate + CO2. (S)-Malate + NADP+ <=> Pyruvate + CO2 + NADPH + H+ (R00216, EC 1.1.1.40). Catalysed by malate dehydrogenase (oxaloacetate-decarboxylating)(NADP+): maeB (NCTC13534_00487).
L-Serine => O-Acetyl-L-serine. L-Serine + Acetyl-CoA <=> O-Acetyl-L-serine + CoA (R00586, EC 2.3.1.30). Catalysed by serine O-acetyltransferase: cysE_1 (NCTC13534_03408), cysE_2 (NCTC13534_04452), cysE_3 (NCTC13534_04453), cysE_4 (NCTC13534_05279).
D-Ribose 5-phosphate <=> 5-Phospho-alpha-D-ribose 1-diphosphate. ATP + D-Ribose 5-phosphate <=> AMP + 5-Phospho-alpha-D-ribose 1-diphosphate (R01049, EC 2.7.6.1). Catalysed by ribose-phosphate pyrophosphokinase: prs (NCTC13534_04558).
2-Oxoglutarate <=> L-Glutamate. L-Glutamate + NADP+ + H2O <=> 2-Oxoglutarate + Ammonia + NADPH + H+ (R00248, EC 1.4.1.3). Catalysed by glutamate dehydrogenase (NAD(P)+): gdhA_2 (NCTC13534_00027).
Pyruvate => Acetyl-CoA. Pyruvate + CoA + NAD+ <=> Acetyl-CoA + CO2 + NADH + H+ (R00209, EC 1.2.1.104). Catalysed by pyruvate dehydrogenase E1 component subunit alpha: acoA (NCTC13534_04810); pyruvate dehydrogenase E1 component subunit beta: bfmBAB (NCTC13534_05580); dihydrolipoyl dehydrogenase: lpd, NCTC13534_00712; pyruvate dehydrogenase E2 component (dihydrolipoyllysine-residue acetyltransferase): pdhC_2 (NCTC13534_04808), pdhC_3 (NCTC13534_04809).
Crotonoyl-CoA => Butanoyl-CoA. Butanoyl-CoA + NAD+ <=> Crotonoyl-CoA + NADH + H+ (R01171, EC 1.3.1.44). Catalysed by enoyl-[acyl-carrier protein] reductase / trans-2-enoyl-CoA reductase (NAD+): NCTC13534_02919.
2-Oxoglutarate => Succinyl-CoA. 2-Oxoglutarate + CoA + NAD+ <=> Succinyl-CoA + CO2 + NADH + H+ (R08549, EC 1.2.1.105). Catalysed by 2-oxoglutarate dehydrogenase E1 component: sucA; dihydrolipoyl dehydrogenase: lpd, NCTC13534_00712; 2-oxoglutarate dehydrogenase E2 component (dihydrolipoamide succinyltransferase): sucB, pdhC_1.
alpha-D-Glucose 6-phosphate <=> beta-D-Fructose 6-phosphate (R02740, EC 5.3.1.9). Catalysed by glucose-6-phosphate isomerase: pgi.
L-Serine => Ammonia + Pyruvate. L-Serine <=> Pyruvate + Ammonia (R00220, EC 4.3.1.17, 4.3.1.19). Catalysed by L-serine dehydratase: sdaA (NCTC13534_00338); threonine dehydratase: ilvA (NCTC13534_04656).
Formate => CO2. Formate + NAD+ <=> H+ + CO2 + NADH (R00519, EC 1.17.1.9). Catalysed by formate dehydrogenase iron-sulfur subunit: nqo1_2 (NCTC13534_05368).
Formaldehyde => Formate. Formaldehyde + NAD+ + H2O <=> Formate + NADH + H+ (R00604, EC 1.2.1.46). Catalysed by glutathione-independent formaldehyde dehydrogenase: fdhA (NCTC13534_02153).
Formaldehyde => Formate. S-(Hydroxymethyl)glutathione + NAD+ <=> S-Formylglutathione + NADH + H+ (R06983, EC 1.1.1.284). Catalysed by S-(hydroxymethyl)glutathione dehydrogenase / alcohol dehydrogenase: frmA (NCTC13534_03079).
Links beta-D-Glucose and D-Glucono-1,5-lactone. beta-D-Glucose + NAD+ <=> D-Glucono-1,5-lactone + NADH + H+ (R01520, EC 1.1.1.47). Catalysed by glucose 1-dehydrogenase: cpnA_2 (NCTC13534_02163).
D-Glucono-1,5-lactone => D-Gluconic acid. D-Glucono-1,5-lactone + H2O <=> D-Gluconic acid (R01519, EC 3.1.1.17). Catalysed by gluconolactonase: gnl (NCTC13534_03580).
Links beta-D-Glucose and D-Glucono-1,5-lactone. beta-D-Glucose + NADP+ <=> D-Glucono-1,5-lactone + NADPH + H+ (R01521, EC 1.1.1.47). Catalysed by glucose 1-dehydrogenase: cpnA_2.

Modules complete in this genome
Citrate cycle, first carbon oxidation, oxaloacetate => 2-oxoglutarate (M00010)
Citrate cycle, second carbon oxidation, 2-oxoglutarate => oxaloacetate (M00011)
Glycolysis, core module involving three-carbon compounds (M00002)
PRPP biosynthesis, ribose-5P => PRPP (M00005)
Glycolysis (Embden-Meyerhof pathway), glucose => pyruvate (M00001)
Pentose phosphate pathway, non-oxidative phase, fructose-6P => ribose-5P (M00007)
Citrate cycle (TCA cycle, Krebs cycle) (M00009)
Glycine cleavage system (M00621)
CAM (Crassulacean acid metabolism), dark (M00168)
Pyruvate oxidation, pyruvate => acetyl-CoA (M00307)
Methylcitrate cycle (M00982)
